One subsystem of GCA_040096145.1 (dienerlab/2026_strain_course), a genome-scale metabolic model of an organism or community that the file does not name: 14 reactions and 10 genes.

reaction | equation | compartment | EC | gene rule | PMID
CTP: 2-C-Methyl-D-erythritol 4-phosphate cytidylyltransferase | CTP + 2-C-methyl-D-erythritol4-phosphate ⇌ PPi + 4--cytidine5-diphospho-2-C-methyl-D-erythritol | cytosol | 2.7.7.60 | JBBMFH010000003_1_81 | -
ATP:4-(Cytidine 5'-diphospho)-2-C-methyl-D-erythritol 2-phosphotransferase | ATP + 4--cytidine5-diphospho-2-C-methyl-D-erythritol → H+ + ADP + 2-phospho-4--cytidine5-diphospho-2-C-methyl-D-erythritol | cytosol | 2.7.1.148 | JBBMFH010000021_1_14 | -
2-Phospho-4-(cytidine 5'-diphospho)-2-C-methyl-D-erythritol CMP-lyase (cyclizing) | 2-phospho-4--cytidine5-diphospho-2-C-methyl-D-erythritol → CMP + 2-C-methyl-D-erythritol2-4-cyclodiphosphate | cytosol | 4.6.1.12 | JBBMFH010000003_1_82 | -
2C-methyl-D-erythritol 2,4 cyclodiphosphate dehydratase | H+ + NADH + 2-C-methyl-D-erythritol2-4-cyclodiphosphate → H2O + NAD + 1-Hydroxy-2-methyl-2-butenyl 4-diphosphate | cytosol | 1.17.7.3 | JBBMFH010000015_1_69 | -
isopentenyl-diphosphate:NAD(P)+ oxidoreductase | H+ + NADPH + 1-Hydroxy-2-methyl-2-butenyl 4-diphosphate → H2O + NADP + Isopentenyldiphosphate | cytosol | 1.17.7.4 | JBBMFH010000011_1_36 | -
Isopentenyl-diphosphate delta3-delta2-isomerase | Isopentenyldiphosphate ⇌ DMAPP | cytosol | 5.3.3.2 | JBBMFH010000034_1_36 | -
1-hydroxy-2-methyl-2-(E)-butenyl 4-diphosphate reductase (dmpp) | H2O + NAD + DMAPP → H+ + NADH + 1-Hydroxy-2-methyl-2-butenyl 4-diphosphate | cytosol | 1.17.7.4 | JBBMFH010000011_1_36 | -
dimethyallyl diphosphate:NADP+ oxidoreductase | H+ + NADPH + 1-Hydroxy-2-methyl-2-butenyl 4-diphosphate → H2O + NADP + DMAPP | cytosol | 1.17.7.4 | JBBMFH010000011_1_36 | -
isopentenyl-diphosphate:NAD+ oxidoreductase | H+ + NADH + 1-Hydroxy-2-methyl-2-butenyl 4-diphosphate → H2O + NAD + Isopentenyldiphosphate | cytosol | 1.17.7.4 | JBBMFH010000011_1_36 | -
(E)-4-hydroxy-3-methylbut-2-enyl-diphosphate synthase | 2 H+ + 2-C-methyl-D-erythritol2-4-cyclodiphosphate + 2 Reducedferredoxin → H2O + 1-Hydroxy-2-methyl-2-butenyl 4-diphosphate + 2 Oxidizedferredoxin | cytosol | 1.17.7.3 | JBBMFH010000015_1_69 | -
1-Deoxy-D-xylulose-5-phosphate pyruvate-lyase (carboxylating) | H+ + Pyruvate + Glyceraldehyde3-phosphate → CO2 + 1-deoxy-D-xylulose5-phosphate | cytosol | 2.2.1.7 | JBBMFH010000006_1_19 | -
1-Deoxy-D-xylulose-5-phosphate isomeroreductase | NADP + 2-C-methyl-D-erythritol4-phosphate ⇌ H+ + NADPH + 1-deoxy-D-xylulose5-phosphate | cytosol | 1.1.1.267 | JBBMFH010000023_1_45 | -
dTDP-4-amino-4,6-dideoxy-D-glucose acetyltransferase | Acetyl-CoA + dTDP-4-amino-4,6-dideoxy-D-galactose → H+ + CoA + dTDP-4-acetamido-4,6-dideoxy-D-galactose | cytosol | 2.3.1.39 | JBBMFH010000002_1_158 or JBBMFH010000003_1_82 or JBBMFH010000018_1_66 | -
Isopentenyl phosphate isomerase | Isopentenyl phosphate ⇌ DMAP | cytosol | 5.3.3.2 | JBBMFH010000034_1_36 | -

Subsystem: methylerythritol phosphate pathway I